Cardiolipin Biosynthesis CL(18:1(9Z)/18:2(9Z,12Z)/18:2(9Z,12Z)/22:5(7Z,10Z,13Z,16Z,19Z)) (SMP0079308, PW080324)

Organism: Bos taurus
Category: Metabolic

Steps
1. NADH + Dihydroxyacetone phosphate + Hydrogen Ion => NAD + Glycerol 3-phosphate; catalysed by Glycerol-3-phosphate dehydrogenase [NAD(+)], cytoplasmic (GPD1)
2. Oleoyl-CoA + Glycerol 3-phosphate => Coenzyme A + LPA(18:1(9Z)/0:0); catalysed by Dihydroxyacetone phosphate acyltransferase (GNPAT)
3. Linoleoyl-CoA + LPA(18:1(9Z)/0:0) => Coenzyme A + PA(18:1(9Z)/18:2(9Z,12Z)); catalysed by 1-acyl-sn-glycerol-3-phosphate acyltransferase delta (AGPAT4)
4. Transport: PA(18:1(9Z)/18:2(9Z,12Z)) [Mitochondrial Outer Membrane] => PA(18:1(9Z)/18:2(9Z,12Z)) [Mitochondrial Inner Membrane]
5. Cytidine triphosphate + PA(18:1(9Z)/18:2(9Z,12Z)) => CDP-DG(18:1(9Z)/18:2(9Z,12Z)) + Pyrophosphate; catalysed by Phosphatidate cytidylyltransferase 2 (CDS2); EC 2.7.7.41
6. CDP-DG(18:1(9Z)/18:2(9Z,12Z)) + Glycerol 3-phosphate => Cytidine monophosphate + PGP(18:1(9Z)/18:2(9Z,12Z)); catalysed by CDP-diacylglycerol--glycerol-3-phosphate 3-phosphatidyltransferase, mitochondrial (PGS1); EC 2.7.8.5
7. Water + PGP(18:1(9Z)/18:2(9Z,12Z)) => PG(18:1(9Z)/18:2(9Z,12Z)) + Phosphate; catalysed by Protein tyrosine phosphatase, mitochondrial 1 (PTPMT1)
8. PG(18:1(9Z)/18:2(9Z,12Z)) + CDP-DG(18:2(9Z,12Z)/22:5(7Z,10Z,13Z,16Z,19Z)) => Cytidine monophosphate + CL(18:1(9Z)/18:2(9Z,12Z)/18:2(9Z,12Z)/22:5(7Z,10Z,13Z,16Z,19Z)); catalysed by CRLS1 protein (CRLS1)

Linked pathways
Glycolysis via Dihydroxyacetone phosphate

Proteins
Glycerol-3-phosphate dehydrogenase [NAD(+)], cytoplasmic (GPD1, Q5EA88); Phosphatidate cytidylyltransferase 2 (CDS2, A0JNC1); Dihydroxyacetone phosphate acyltransferase (GNPAT, A4IF87); CDP-diacylglycerol--glycerol-3-phosphate 3-phosphatidyltransferase, mitochondrial (PGS1, Q2KJ28); CRLS1 protein (CRLS1, A5PJS7); Protein tyrosine phosphatase, mitochondrial 1 (PTPMT1, Q2NKZ7); 1-acyl-sn-glycerol-3-phosphate acyltransferase delta (AGPAT4, Q5E9R2)

Metabolites
CDP-DG(18:1(9Z)/18:2(9Z,12Z)); CDP-DG(18:2(9Z,12Z)/22:5(7Z,10Z,13Z,16Z,19Z)); CL(18:1(9Z)/18:2(9Z,12Z)/18:2(9Z,12Z)/22:5(7Z,10Z,13Z,16Z,19Z)); Coenzyme A; Cytidine monophosphate; Cytidine triphosphate; Dihydroxyacetone phosphate; Glycerol 3-phosphate; Hydrogen Ion; LPA(18:1(9Z)/0:0); Linoleoyl-CoA; NAD; NADH; Oleoyl-CoA; PA(18:1(9Z)/18:2(9Z,12Z)); PG(18:1(9Z)/18:2(9Z,12Z)); PGP(18:1(9Z)/18:2(9Z,12Z)); Phosphate; Pyrophosphate; Water

Summary
Cardiolipin (CL) is an important component of the inner mitochondrial membrane where it constitutes about 20% of the total lipid composition. It is essential for the optimal function of numerous enzymes that are involved in mitochondrial energy metabolism. (Wikipedia) Cardiolipin biosynthesis occurs mainly in the mitochondria, but there also exists an alternative synthesis route for CDP-diacylglycerol that takes place in the endoplasmic reticulum. This second route may supplement this pathway. All membrane-localized enzymes are coloured dark green in the image. First, dihydroxyacetone phosphate (or glycerone phosphate) from glycolysis is used by the cytosolic enzyme glycerol-3-phosphate dehydrogenase [NAD(+)] to synthesize sn-glycerol 3-phosphate. Second, the mitochondrial outer membrane enzyme glycerol-3-phosphate acyltransferase esterifies an acyl-group to the sn-1 position of sn-glycerol 3-phosphate to form 1-acyl-sn-glycerol 3-phosphate (lysophosphatidic acid or LPA). Third, the enzyme 1-acyl-sn-glycerol-3-phosphate acyltransferase converts LPA into phosphatidic acid (PA or 1,2-diacyl-sn-glycerol 3-phosphate) by esterifying an acyl-group to the sn-2 position of the glycerol backbone. PA is then transferred to the inner mitochondrial membrane to continue cardiolipin synthesis. Fourth, magnesium-dependent phosphatidate cytidylyltransferase catalyzes the conversion of PA into CDP-diacylglycerol. Fifth, CDP-diacylglycerol--glycerol-3-phosphate 3-phosphatidyltransferase synthesizes phosphatidylglycerophosphate (PGP). Sixth, phosphatidylglycerophosphatase and protein-tyrosine phosphatase dephosphorylates PGP to form phosphatidylglycerol (PG). Last, cardiolipin synthase catalyzes the synthesis of cardiolipin by transferring a phosphatidyl group from a second CDP-diacylglycerol to PG. It requires a divalent metal cation cofactor.